# Biosynthesis of amino acids - Sciurus carolinensis (gray squirrel)
KEGG pathway ncar01230
Organism: Sciurus carolinensis (gray squirrel) (Eukaryotes > Animals > Mammals > Rodents)
The steps and any description are KEGG's general ones. This genome's genes are matched to them by orthology.
Class: Pathway map

Glycolysis, core module involving three-carbon compounds (module M00002, complete in this genome):
1. Glycerone phosphate <=> D-Glyceraldehyde 3-phosphate. D-Glyceraldehyde 3-phosphate <=> Glycerone phosphate (R01015, EC 5.3.1.1). Catalysed by triosephosphate isomerase (TIM): 124963073, Tpi1 (124983399).
2. D-Glyceraldehyde 3-phosphate <=> 3-Phospho-D-glyceroyl phosphate. D-Glyceraldehyde 3-phosphate + Orthophosphate + NAD+ <=> 3-Phospho-D-glyceroyl phosphate + NADH + H+ (R01061, EC 1.2.1.12). Catalysed by glyceraldehyde 3-phosphate dehydrogenase (phosphorylating): 124965293, 124968263, Gapdh (124983457), 124987466.
3. 3-Phospho-D-glyceroyl phosphate <=> 3-Phospho-D-glycerate. ATP + 3-Phospho-D-glycerate <=> ADP + 3-Phospho-D-glyceroyl phosphate (R01512, EC 2.7.2.3). Catalysed by phosphoglycerate kinase: Pgk1 (124972102), 124988835, 124988836, 124989546.
4. 3-Phospho-D-glycerate <=> 2-Phospho-D-glycerate. 2-Phospho-D-glycerate <=> 3-Phospho-D-glycerate (R01518, EC 5.4.2.11). Catalysed by 2,3-bisphosphoglycerate-dependent phosphoglycerate mutase: 124963588, 124977924, 124984861, Pgam1 (124984998), Pgam2 (124990348).
5. 2-Phospho-D-glycerate <=> Phosphoenolpyruvate. 2-Phospho-D-glycerate <=> Phosphoenolpyruvate + H2O (R00658, EC 4.2.1.11). Catalysed by enolase 1/2/3: Eno3 (124980464), Eno2 (124984042), 124989792, Eno1 (124990458); enolase 4: Eno4 (124984633).
6. Phosphoenolpyruvate => Pyruvate. ATP + Pyruvate <=> ADP + Phosphoenolpyruvate (R00200, EC 2.7.1.40). Catalysed by pyruvate kinase: Pkm (124976811), 124984818, 124985839; pyruvate kinase isozymes R/L: Pklr (124962400).

Urea cycle (module M00029, complete in this genome):
1. Ammonia => Carbamoyl phosphate. 2 ATP + Ammonia + CO2 + H2O <=> 2 ADP + Orthophosphate + Carbamoyl phosphate (R00149, EC 6.3.4.16). Catalysed by carbamoyl-phosphate synthase (ammonia): Cps1 (124979792).
2. Carbamoyl phosphate + L-Ornithine => L-Citrulline. Carbamoyl phosphate + L-Ornithine <=> Orthophosphate + L-Citrulline (R01398, EC 2.1.3.3). Catalysed by ornithine carbamoyltransferase: Otc (124971330).
3. L-Citrulline + L-Aspartate => N-(L-Arginino)succinate. ATP + L-Citrulline + L-Aspartate <=> AMP + Diphosphate + N-(L-Arginino)succinate (R01954, EC 6.3.4.5). Catalysed by argininosuccinate synthase: Ass1 (124964434).
4. N-(L-Arginino)succinate => L-Arginine + Fumarate. N-(L-Arginino)succinate <=> Fumarate + L-Arginine (R01086, EC 4.3.2.1). Catalysed by argininosuccinate lyase: Asl (124970705).
5. L-Arginine => L-Ornithine + Urea. L-Arginine + H2O <=> L-Ornithine + Urea (R00551, EC 3.5.3.1). Catalysed by arginase: Arg2 (124977239), Arg1 (124988180).

Pentose phosphate pathway, non-oxidative phase, fructose-6P => ribose-5P (module M00007, complete in this genome):
1. D-Fructose 6-phosphate + D-Glyceraldehyde 3-phosphate <=> D-Erythrose 4-phosphate + D-Xylulose 5-phosphate (R01067, EC 2.2.1.1). Catalysed by transketolase: Tkt (124969237), Tktl1 (124972012), Tktl2 (124983801).
2. D-Erythrose 4-phosphate + D-Fructose 6-phosphate <=> Sedoheptulose 7-phosphate + D-Glyceraldehyde 3-phosphate. Sedoheptulose 7-phosphate + D-Glyceraldehyde 3-phosphate <=> D-Erythrose 4-phosphate + D-Fructose 6-phosphate (R08575, EC 2.2.1.2). Catalysed by transaldolase: 124958387, 124961843.
3. Sedoheptulose 7-phosphate + D-Glyceraldehyde 3-phosphate <=> D-Ribose 5-phosphate + D-Xylulose 5-phosphate (R01641, EC 2.2.1.1). Catalysed by transketolase: Tkt, Tktl1, Tktl2.
4. D-Xylulose 5-phosphate <=> D-Ribulose 5-phosphate. D-Ribulose 5-phosphate <=> D-Xylulose 5-phosphate (R01529, EC 5.1.3.1). Catalysed by ribulose-phosphate 3-epimerase: Rpe (124979612).
5. D-Ribulose 5-phosphate <=> D-Ribose 5-phosphate. D-Ribose 5-phosphate <=> D-Ribulose 5-phosphate (R01056, EC 5.3.1.6). Catalysed by ribose 5-phosphate isomerase A: Rpia (124963713).

Citrate cycle, first carbon oxidation, oxaloacetate => 2-oxoglutarate (module M00010, complete in this genome):
1. Oxaloacetate + Acetyl-CoA => Citrate. Citrate + CoA <=> Acetyl-CoA + H2O + Oxaloacetate (R00351, EC 2.3.3.1). Catalysed by citrate synthase: 124962185, Cs (124982628).
2. Citrate => Isocitrate. Citrate <=> cis-Aconitate + H2O (R01325, EC 4.2.1.3). Catalysed by aconitate hydratase: Aco1 (124964895), Aco2 (124982094). Then: Isocitrate <=> cis-Aconitate + H2O (R01900, EC 4.2.1.3). Catalysed by aconitate hydratase: Aco1, Aco2. Alternatively: Citrate <=> Isocitrate (R01324, EC 4.2.1.3). Catalysed by aconitate hydratase: Aco1, Aco2.
3. Isocitrate => 2-Oxoglutarate. Isocitrate + NADP+ <=> Oxalosuccinate + NADPH + H+ (R01899, EC 1.1.1.42). Catalysed by isocitrate dehydrogenase: Idh2 (124978198), Idh1 (124980554). Then: Oxalosuccinate <=> 2-Oxoglutarate + CO2 (R00268, EC 1.1.1.42). Catalysed by isocitrate dehydrogenase: Idh2, Idh1. Alternatively: Isocitrate + NADP+ <=> 2-Oxoglutarate + CO2 + NADPH + H+ (R00267, EC 1.1.1.42). Catalysed by isocitrate dehydrogenase: Idh2, Idh1. Alternatively: Isocitrate + NAD+ <=> 2-Oxoglutarate + CO2 + NADH + H+ (R00709, EC 1.1.1.41). Catalysed by isocitrate dehydrogenase (NAD+): 124958346, Idh3g (124972039), Idh3a (124977558), Idh3b (124977700), 124989044.

Serine biosynthesis, glycerate-3P => serine (module M00020, complete in this genome):
1. 3-Phospho-D-glycerate <=> 3-Phosphonooxypyruvate. 3-Phospho-D-glycerate + NAD+ <=> 3-Phosphonooxypyruvate + NADH + H+ (R01513, EC 1.1.1.95). Catalysed by D-3-phosphoglycerate dehydrogenase / 2-oxoglutarate reductase: Phgdh (124964801).
2. 3-Phosphonooxypyruvate <=> O-Phospho-L-serine. O-Phospho-L-serine + 2-Oxoglutarate <=> 3-Phosphonooxypyruvate + L-Glutamate (R04173, EC 2.6.1.52). Catalysed by phosphoserine aminotransferase: Psat1 (124964781).
3. O-Phospho-L-serine => L-Serine. O-Phospho-L-serine + H2O <=> L-Serine + Orthophosphate (R00582, EC 3.1.3.3). Catalysed by phosphoserine phosphatase: Psph (124970783).

Proline biosynthesis, glutamate => proline (module M00015, complete in this genome):
1. L-Glutamate => L-Glutamyl 5-phosphate. ATP + L-Glutamate <=> ADP + L-Glutamyl 5-phosphate (R00239, EC 2.7.2.11). Catalysed by delta-1-pyrroline-5-carboxylate synthetase: Aldh18a1 (124985522).
2. L-Glutamyl 5-phosphate => L-Glutamate 5-semialdehyde. L-Glutamate 5-semialdehyde + Orthophosphate + NADP+ <=> L-Glutamyl 5-phosphate + NADPH + H+ (R03313, EC 1.2.1.41). Catalysed by delta-1-pyrroline-5-carboxylate synthetase: Aldh18a1.
3. L-Glutamate 5-semialdehyde => (S)-1-Pyrroline-5-carboxylate. L-Glutamate 5-semialdehyde <=> (S)-1-Pyrroline-5-carboxylate + H2O (R03314). Non-enzymatic.
4. (S)-1-Pyrroline-5-carboxylate => L-Proline. L-Proline + NADP+ <=> (S)-1-Pyrroline-5-carboxylate + NADPH + H+ (R01251, EC 1.5.1.2). Catalysed by pyrroline-5-carboxylate reductase: Pycr3 (124958593), Pycr2 (124961811), 124975900, Pycr1 (124980824).

Cysteine biosynthesis, homocysteine + serine => cysteine (module M00338, complete in this genome):
1. L-Serine + L-Homocysteine => L-Cystathionine. L-Serine + L-Homocysteine <=> L-Cystathionine + H2O (R01290, EC 4.2.1.22). Catalysed by cystathionine beta-synthase: Cbs (124992998).
2. L-Cystathionine => L-Cysteine. L-Cystathionine + H2O <=> L-Cysteine + Ammonia + 2-Oxobutanoate (R01001, EC 4.4.1.1). Catalysed by cystathionine gamma-lyase: Cth (124992710), 124993705.

Further reactions:
- 3-Methyl-2-oxobutanoic acid <=> L-Valine. L-Valine + 2-Oxoglutarate <=> 3-Methyl-2-oxobutanoic acid + L-Glutamate (R01214, EC 2.6.1.42). Catalysed by branched-chain amino acid aminotransferase: Bcat2 (124967171), Bcat1 (124983599).
- (S)-3-Methyl-2-oxopentanoic acid <=> L-Isoleucine. L-Isoleucine + 2-Oxoglutarate <=> (S)-3-Methyl-2-oxopentanoic acid + L-Glutamate (R02199, EC 2.6.1.42). Catalysed by branched-chain amino acid aminotransferase: Bcat2, Bcat1.
- L-Homocysteine => L-Methionine. 5-Methyltetrahydrofolate + L-Homocysteine <=> Tetrahydrofolate + L-Methionine (R00946, EC 2.1.1.13). Catalysed by 5-methyltetrahydrofolate--homocysteine methyltransferase: Mtr (124961604).
- L-Glutamate => N-Acetyl-L-glutamate. Acetyl-CoA + L-Glutamate <=> CoA + N-Acetyl-L-glutamate (R00259, EC 2.3.1.1). Catalysed by N-acetylglutamate synthase: Nags (124981384).
- L-Threonine => 2-Oxobutanoate. L-Threonine <=> 2-Oxobutanoate + Ammonia (R00996, EC 4.3.1.19). Catalysed by L-serine/L-threonine ammonia-lyase: Sds (124990495), Sdsl (124991739).
- L-Methionine => S-Adenosyl-L-methionine. Orthophosphate + Diphosphate + S-Adenosyl-L-methionine <=> ATP + L-Methionine + H2O (R00177, EC 2.5.1.6). Catalysed by S-adenosylmethionine synthetase: Mat2a (124963342), 124975584, Mat1a (124985061), Mat2b (124987653).
- N-Acetylornithine => L-Ornithine. N-Acetylornithine + H2O <=> Acetate + L-Ornithine (R00669, EC 3.5.1.14). Catalysed by aminoacylase: Acy1 (124992349).
- D-Fructose 6-phosphate <=> D-Fructose 1,6-bisphosphate. ATP + D-Fructose 6-phosphate <=> ADP + D-Fructose 1,6-bisphosphate (R00756, EC 2.7.1.11). Catalysed by 6-phosphofructokinase 1: Pfkp (124961595), 124981973, Pfkl (124992452).
- D-Fructose 1,6-bisphosphate <=> D-Glyceraldehyde 3-phosphate. D-Fructose 1,6-bisphosphate <=> Glycerone phosphate + D-Glyceraldehyde 3-phosphate (R01068, EC 4.1.2.13). Catalysed by fructose-bisphosphate aldolase, class I: Aldob (124964733), Aldoa (124969851), Aldoc (124980107).
- Phenylpyruvate => L-Phenylalanine. L-Phenylalanine + 2-Oxoglutarate <=> Phenylpyruvate + L-Glutamate (R00694, EC 2.6.1.1). Catalysed by aspartate aminotransferase, cytoplasmic: Got1l1 (124982709), Got1 (124985385), 124991094; aspartate aminotransferase, mitochondrial: Got2 (124967329).
- 3-(4-Hydroxyphenyl)pyruvate => L-Tyrosine. L-Tyrosine + 2-Oxoglutarate <=> 3-(4-Hydroxyphenyl)pyruvate + L-Glutamate (R00734, EC 2.6.1.1). Catalysed by aspartate aminotransferase, cytoplasmic: Got1l1, Got1, 124991094; aspartate aminotransferase, mitochondrial: Got2.
- D-Ribose 5-phosphate => 5-Phospho-alpha-D-ribose 1-diphosphate. ATP + D-Ribose 5-phosphate <=> AMP + 5-Phospho-alpha-D-ribose 1-diphosphate (R01049, EC 2.7.6.1). Catalysed by ribose-phosphate pyrophosphokinase: Prps1 (124971855), Prps2 (124972362), Prps1l1 (124991604), 124993436.
- Pyruvate => Oxaloacetate. ATP + Pyruvate + HCO3- <=> ADP + Orthophosphate + Oxaloacetate (R00344, EC 6.4.1.1). Catalysed by pyruvate carboxylase: Pc (124958500).
- L-Aspartate <=> Oxaloacetate. L-Aspartate + 2-Oxoglutarate <=> Oxaloacetate + L-Glutamate (R00355, EC 2.6.1.1). Catalysed by aspartate aminotransferase, cytoplasmic: Got1l1, Got1, 124991094; aspartate aminotransferase, mitochondrial: Got2.
- L-Aspartate => L-Asparagine. ATP + L-Aspartate + L-Glutamine + H2O <=> AMP + Diphosphate + L-Asparagine + L-Glutamate (R00578, EC 6.3.5.4). Catalysed by asparagine synthase (glutamine-hydrolysing): Asns (124990902).
- L-Glutamate => L-Glutamine. ATP + L-Glutamate + Ammonia <=> ADP + Orthophosphate + L-Glutamine (R00253, EC 6.3.1.2). Catalysed by glutamine synthetase: Glul (124961581).
- L-Threonine <=> Glycine. L-Threonine <=> Glycine + Acetaldehyde (R00751, EC 4.1.2.48). Catalysed by threonine aldolase: 124981276.
- Glycine <=> L-Serine. 5,10-Methylenetetrahydrofolate + Glycine + H2O <=> Tetrahydrofolate + L-Serine (R00945, EC 2.1.2.1). Catalysed by glycine hydroxymethyltransferase: Shmt1 (124980779), Shmt2 (124983812).
- L-Serine => Pyruvate. L-Serine <=> Pyruvate + Ammonia (R00220, EC 4.3.1.17, 4.3.1.19). Catalysed by L-serine/L-threonine ammonia-lyase: Sds, Sdsl.
- 2-Oxoglutarate <=> L-Glutamate. L-Alanine + 2-Oxoglutarate <=> Pyruvate + L-Glutamate (R00258, EC 2.6.1.2). Catalysed by alanine transaminase: Gpt2 (124966777), 124992861.
- (S)-1-Pyrroline-5-carboxylate => L-Proline. L-Proline + NAD+ <=> (S)-1-Pyrroline-5-carboxylate + NADH + H+ (R01248, EC 1.5.1.2). Catalysed by pyrroline-5-carboxylate reductase: Pycr3, Pycr2, 124975900, Pycr1.
- L-Phenylalanine => L-Tyrosine. Tetrahydrobiopterin + L-Phenylalanine + Oxygen <=> Dihydrobiopterin + L-Tyrosine + H2O (R01795, EC 1.14.16.1). Catalysed by phenylalanine-4-hydroxylase: Pah (124982228).
- L-Leucine <=> 4-Methyl-2-oxopentanoate. L-Leucine + 2-Oxoglutarate <=> 4-Methyl-2-oxopentanoate + L-Glutamate (R01090, EC 2.6.1.42). Catalysed by branched-chain amino acid aminotransferase: Bcat2, Bcat1.

Modules complete in this genome:
- Serine biosynthesis, glycerate-3P => serine (M00020)
- Urea cycle (M00029)
- Cysteine biosynthesis, homocysteine + serine => cysteine (M00338)
- Citrate cycle, first carbon oxidation, oxaloacetate => 2-oxoglutarate (M00010)
- Glycolysis, core module involving three-carbon compounds (M00002)
- PRPP biosynthesis, ribose-5P => PRPP (M00005)
- Pentose phosphate pathway, non-oxidative phase, fructose-6P => ribose-5P (M00007)
- Proline biosynthesis, glutamate => proline (M00015)
- Arginine biosynthesis, ornithine => arginine (M00844)
